Lahtvee2016 - Automatically generated model for S. cerevisiae - osmo400_2 (BioModels MODEL1511100013), a genome-scale metabolic model of Saccharomyces cerevisiae: subsystems with one or two reactions

Alternate Carbon Metabolism
- H2O + glycogen -> alpha-D-glucose in the cytosol. glucan 1,4-alpha-glucosidase, no gene assigned.

Aminosugars metabolism
- sn-glycerol 3-phosphate + H2O -> glycerol + phosphate in the cytosol. (DL)-glycerol-3-phosphatase 2 (EC 3.1.3.-), no gene assigned.

Arginine and Proline Metabolism
- acetyl-CoA + L-glutamate <-> coenzyme A + N-acetyl-L-glutamate in the mitochondria. N-acteylglutamate synthase, mitochondrial, no gene assigned.

Asparagine metabolism
- L-asparagine + H2O -> L-aspartate + NH3 in the cytosol. L-asparaginase 1 (EC 3.5.1.1), no gene assigned.

BI
- NADP(+) + alpha-D-glucose 6-phosphate <-> NADPH + 6-O-phosphono-D-glucono-1,5-lactone in the cytosol. Glucose-6-phosphate 1-dehydrogenase (EC 1.1.1.49), no gene assigned.

Citric Acid Cycle
- 2-oxoglutarate + lipoamide <-> S-succinyldihydrolipoamide + CO2 in the mitochondria. oxoglutarate dehydrogenase (lipoamide), no gene assigned.
- S-succinyldihydrolipoamide + coenzyme A <-> succinyl-CoA + dihydrolipoamide in the mitochondria. oxoglutarate dehydrogenase (dihydrolipoamide S-succinyltransferase), no gene assigned.

Galactose metabolism
- maltose + H2O -> 2 alpha-D-glucose in the cytosol. alpha-glucosidase (EC 3.2.1.20), no gene assigned.
- D-glucose 1-phosphate + UTP <-> UDP-glucose + diphosphate in the cytosol. UTP--glucose-1-phosphate uridylyltransferase (EC 2.7.7.9), no gene assigned.

Glutathione metabolism
- oxidized glutathione + NADPH -> 2 glutathione + NADP(+) in the cytosol. Glutathione reductase (EC 1.8.1.7), no gene assigned.
- 2 glutathione + hydrogen peroxide <-> oxidized glutathione + 2 H2O in the cytosol. Glutathione peroxidase 1 (EC 1.11.1.9), no gene assigned.

Glycerolipid Metabolism
- NADP(+) + glycerol -> NADPH + glycerone in the cytosol. Glycerol dehydrogenase (NADP-dependent), no gene assigned.

Glycogen metabolism
- UDP-glucose -> UDP + glycogen in the cytosol. Glycogen [starch] synthase isoform 1 (EC 2.4.1.11), no gene assigned.
- phosphate + glycogen -> D-glucose 1-phosphate in the cytosol. 1,4-alpha-glucan-branching enzyme (EC 2.4.1.18), no gene assigned.

Glycoprotein metabolism
- GDP-mannose + dolichyl phosphate -> GDP + dolichyl phosphate D-mannose in the cytosol. Dolichol-phosphate mannosyltransferase (EC 2.4.1.83), no gene assigned.
- dolichyl phosphate D-mannose -> dolichyl phosphate + mannan in the cytosol. Dolichyl-phosphate-mannose--protein mannosyltransferase 1 (EC 2.4.1.109), no gene assigned.

Metabolism of other sugars
- sucrose [extracellular] + H2O [cytosol] -> alpha-D-glucose [extracellular] + D-fructose [extracellular]. Invertase 2 (EC 3.2.1.26), no gene assigned.
- ATP + D-xylulose -> ADP + D-xylulose 5-phosphate in the cytosol. Xylulose kinase (EC 2.7.1.17), no gene assigned.

Methane metabolism
- NAD(+) + formate -> NADH + CO2 in the cytosol. Formate dehydrogenase 1 (EC 1.2.1.2), no gene assigned.

Methionine Metabolism
- L-cysteine + O-acetyl-L-homoserine <-> acetate + L-cystathionine in the cytosol. metb1, no gene assigned.

Mitochondrial type II fatty acid synthase
- malonyl-CoA + acyl-carrier protein <-> coenzyme A + malonyl-[acp] in the mitochondria. Malonyl CoA-acyl carrier protein transacylase, mitochondrial (EC 2.3.1.39), no gene assigned.

Nicotinic acid synthesis from TRP
- ATP + NAD(+) -> ADP + NADP(+) in the mitochondria. NADH kinase POS5, mitochondrial (EC 2.7.1.86), no gene assigned.
- NADP(+) + H2O -> NAD(+) + phosphate in the mitochondria. NADP phosphatase (EC 3.1.2.-), no gene assigned.

Other Amino Acid Metabolism
- 2 reduced glutathione + hydrogen peroxide -> oxidized glutathione + 2 H2O in the cytosol. glutathione peridoxase, no gene assigned.

Phospholipid Metabolism
- ATP + myo-inositol hexakisphosphate -> ADP + 5-diphosphoinositol pentakisphosphate in the cytosol. 5-diphosphoinositol-1,2,3,4,6-pentakisphosphate synthase, no gene assigned.
- 5-diphosphoinositol pentakisphosphate + H2O -> myo-inositol hexakisphosphate + phosphate in the cytosol. 5-diphosphoinositol-1,2,3,4,6-pentakisphosphate diphosphohydrolase, no gene assigned.

Purine and Pyrimidine Biosynthesis
- P1,P4-bis(5'-adenosyl) tetraphosphate + H2O <-> 2 ADP in the cytosol. Ap4A hydrolase, no gene assigned.

Pyridoxine (vitamin B6) metabolism
- ATP + pyridoxamine -> ADP + pyridoxamine 5'-phosphate in the cytosol. Pyridoxine kinase (EC 2.7.1.35), no gene assigned.
- pyridoxamine 5'-phosphate + H2O -> pyridoxamine + phosphate in the cytosol. Hypothetical enzyme (EC 3.1.3.-), no gene assigned.

Starch and sucrose metabolism
- UDP-glucose -> UDP + 1,3-beta-D-glucan in the cytosol. 1,3-beta-D-glucan-UDP glucosyltransferase (EC 2.4.1.34), no gene assigned.
- H2O + 1,3-beta-D-glucan -> alpha-D-glucose in the cytosol. Glucan 1,3-beta-glucosidase (EC 3.2.1.58), no gene assigned.

Transport, Mitochondrial
- GDP [mitochondria] + GTP [cytosol] + H(+) [cytosol] -> GDP [cytosol] + GTP [mitochondria] + H(+) [mitochondria]. GTP/GDP translocase, mitochondrial (electroneutral), no gene assigned.
- 2-oxoglutarate [cytosol] + citrate [mitochondria] <-> 2-oxoglutarate [mitochondria] + citrate [cytosol]. AKG transporter, mitochonrial, no gene assigned.

Tyrosine, Tryptophan, and Phenylalanine Metabolism
- L-formylkynurenine + H2O <-> L-kynurenine + formate in the cytosol. N-Formyl-L-kynurenine amidohydrolase, no gene assigned.

Xylose Metabolism
- NAD(+) + xylitol -> NADH + D-xylulose in the cytosol. xylitol dehydrogenase (D-xyulose-forming), no gene assigned.

Pantothenate and CoA biosynthesis
- L-cysteine + CTP + (R)-4'-phosphopantothenate -> CMP + diphosphate + N-((R)-4'-phosphopantothenoyl)-L-cysteine in the cytosol. phosphopantothenoylcysteine synthetase, no gene assigned.